Pathway: Peptidoglycan biosynthesis - Burkholderia humptydooensis MSMB43
KEGG pathway bud00550
Organism: Burkholderia humptydooensis MSMB43 (Prokaryotes > Bacteria > Betaproteobacteria > Burkholderia)
Derived from the reference map by orthology, which does not show that the pathway is active here.
Class: Metabolism > Glycan biosynthesis and metabolism

Peptidoglycan is a macromolecule made of long aminosugar strands cross-linked by short peptides. It forms the cell wall in bacteria surrounding the cytoplasmic membrane. The glycan strands are typically comprised of repeating N-acetylglucosamine (GlcNAc) and N-acetylmuramic acid (MurNAc) disaccharides. Each MurNAc is linked to a peptide of three to five amino acid residues. Disaccharide subunits are first assembled on the cytoplasmic side of the bacterial membrane on a polyisoprenoid anchor (lipid I and II). Polymerization of disaccharide subunits by transglycosylases and cross-linking of glycan strands by transpeptidases occur on the other side of the membrane. Bacterial cell wall biosynthesis inhibitors form a major class of antibiotics.

Reactions:
* UDP-N-acetyl-alpha-D-glucosamine => UDP-N-acetyl-3-(1-carboxyvinyl)-D-glucosamine. Phosphoenolpyruvate + UDP-N-acetyl-alpha-D-glucosamine <=> UDP-N-acetyl-3-(1-carboxyvinyl)-D-glucosamine + Orthophosphate (R00660, EC 2.5.1.7). Catalysed by UDP-N-acetylglucosamine 1-carboxyvinyltransferase: AQ610_01930, AQ610_25750.
* UDP-N-acetyl-3-(1-carboxyvinyl)-D-glucosamine => UDP-N-acetylmuramate. UDP-N-acetylmuramate + NAD+ <=> UDP-N-acetyl-3-(1-carboxyvinyl)-D-glucosamine + NADH + H+ (R03191, EC 1.3.1.98). Catalysed by UDP-N-acetylmuramate dehydrogenase: AQ610_14770.
* UDP-N-acetylmuramate => UDP-N-acetylmuramoyl-L-alanine. ATP + UDP-N-acetylmuramate + L-Alanine <=> ADP + Orthophosphate + UDP-N-acetylmuramoyl-L-alanine (R03193, EC 6.3.2.8). Catalysed by UDP-N-acetylmuramate--alanine ligase: murC (AQ610_02645).
* UDP-N-acetylmuramoyl-L-alanine => UDP-N-acetylmuramoyl-L-alanyl-D-glutamate. ATP + UDP-N-acetylmuramoyl-L-alanine + D-Glutamate <=> ADP + Orthophosphate + UDP-N-acetylmuramoyl-L-alanyl-D-glutamate (R02783, EC 6.3.2.9). Catalysed by UDP-N-acetylmuramoylalanine--D-glutamate ligase: AQ610_02630.
* UDP-N-acetylmuramoyl-L-alanyl-gamma-D-glutamyl-L-lysine + D-Alanyl-D-alanine => UDPMurNAc(oyl-L-Ala-D-gamma-Glu-L-Lys-D-Ala-D-Ala). ATP + UDP-N-acetylmuramoyl-L-alanyl-gamma-D-glutamyl-L-lysine + D-Alanyl-D-alanine <=> ADP + Orthophosphate + UDPMurNAc(oyl-L-Ala-D-gamma-Glu-L-Lys-D-Ala-D-Ala) (R04573, EC 6.3.2.10). Catalysed by UDP-N-acetylmuramoyl-tripeptide--D-alanyl-D-alanine ligase: AQ610_02620.
* UDPMurNAc(oyl-L-Ala-D-gamma-Glu-L-Lys-D-Ala-D-Ala) + di-trans,poly-cis-Undecaprenyl phosphate => MurAc(oyl-L-Ala-D-gamma-Glu-L-Lys-D-Ala-D-Ala)-diphospho-undecaprenol. UDPMurNAc(oyl-L-Ala-D-gamma-Glu-L-Lys-D-Ala-D-Ala) + di-trans,poly-cis-Undecaprenyl phosphate <=> UMP + MurAc(oyl-L-Ala-D-gamma-Glu-L-Lys-D-Ala-D-Ala)-diphospho-undecaprenol (R05629, EC 2.7.8.13). Catalysed by phospho-N-acetylmuramoyl-pentapeptide-transferase: AQ610_02625.
* MurAc(oyl-L-Ala-D-gamma-Glu-L-Lys-D-Ala-D-Ala)-diphospho-undecaprenol => Undecaprenyl-diphospho-N-acetylmuramoyl-(N-acetylglucosamine)-L-alanyl-gamma-D-glutamyl-L-lysyl-D-alanyl-D-alanine. MurAc(oyl-L-Ala-D-gamma-Glu-L-Lys-D-Ala-D-Ala)-diphospho-undecaprenol + UDP-N-acetyl-alpha-D-glucosamine <=> Undecaprenyl-diphospho-N-acetylmuramoyl-(N-acetylglucosamine)-L-alanyl-gamma-D-glutamyl-L-lysyl-D-alanyl-D-alanine + UDP (R05662, EC 2.4.1.227). Catalysed by UDP-N-acetylglucosamine--N-acetylmuramyl-(pentapeptide) pyrophosphoryl-undecaprenol N-acetylglucosamine transferase: AQ610_02640.
* UDP-N-acetylmuramoyl-L-alanyl-D-glutamate => UDP-N-acetylmuramoyl-L-alanyl-gamma-D-glutamyl-meso-2,6-diaminopimelate. ATP + UDP-N-acetylmuramoyl-L-alanyl-D-glutamate + meso-2,6-Diaminoheptanedioate <=> ADP + Orthophosphate + UDP-N-acetylmuramoyl-L-alanyl-gamma-D-glutamyl-meso-2,6-diaminopimelate (R02788, EC 6.3.2.13). Catalysed by UDP-N-acetylmuramoyl-L-alanyl-D-glutamate--2,6-diaminopimelate ligase: AQ610_02615.
* UDP-N-acetylmuramoyl-L-alanyl-gamma-D-glutamyl-meso-2,6-diaminopimelate + D-Alanyl-D-alanine => UDP-N-acetylmuramoyl-L-alanyl-D-glutamyl-6-carboxy-L-lysyl-D-alanyl-D-alanine. ATP + UDP-N-acetylmuramoyl-L-alanyl-gamma-D-glutamyl-meso-2,6-diaminopimelate + D-Alanyl-D-alanine <=> ADP + Orthophosphate + UDP-N-acetylmuramoyl-L-alanyl-D-glutamyl-6-carboxy-L-lysyl-D-alanyl-D-alanine (R04617, EC 6.3.2.10). Catalysed by UDP-N-acetylmuramoyl-tripeptide--D-alanyl-D-alanine ligase: AQ610_02620.
* UDP-N-acetylmuramoyl-L-alanyl-D-glutamyl-6-carboxy-L-lysyl-D-alanyl-D-alanine + di-trans,poly-cis-Undecaprenyl phosphate => Undecaprenyl-diphospho-N-acetylmuramoyl-L-alanyl-D-glutamyl-meso-2,6-diaminopimeloyl-D-alanyl-D-alanine. UDP-N-acetylmuramoyl-L-alanyl-D-glutamyl-6-carboxy-L-lysyl-D-alanyl-D-alanine + di-trans,poly-cis-Undecaprenyl phosphate <=> UMP + Undecaprenyl-diphospho-N-acetylmuramoyl-L-alanyl-D-glutamyl-meso-2,6-diaminopimeloyl-D-alanyl-D-alanine (R05630, EC 2.7.8.13). Catalysed by phospho-N-acetylmuramoyl-pentapeptide-transferase: AQ610_02625.
* Undecaprenyl-diphospho-N-acetylmuramoyl-L-alanyl-D-glutamyl-meso-2,6-diaminopimeloyl-D-alanyl-D-alanine => Undecaprenyl-diphospho-N-acetylmuramoyl-(N-acetylglucosamine)-L-alanyl-D-glutamyl-meso-2,6-diaminopimeloyl-D-alanyl-D-alanine. Undecaprenyl-diphospho-N-acetylmuramoyl-L-alanyl-D-glutamyl-meso-2,6-diaminopimeloyl-D-alanyl-D-alanine + UDP-N-acetyl-alpha-D-glucosamine <=> Undecaprenyl-diphospho-N-acetylmuramoyl-(N-acetylglucosamine)-L-alanyl-D-glutamyl-meso-2,6-diaminopimeloyl-D-alanyl-D-alanine + UDP (R05032, EC 2.4.1.227). Catalysed by UDP-N-acetylglucosamine--N-acetylmuramyl-(pentapeptide) pyrophosphoryl-undecaprenol N-acetylglucosamine transferase: AQ610_02640.
* UDP-N-acetyl-3-(1-carboxyvinyl)-D-glucosamine => UDP-N-acetylmuramate. UDP-N-acetylmuramate + NADP+ <=> UDP-N-acetyl-3-(1-carboxyvinyl)-D-glucosamine + NADPH + H+ (R03192, EC 1.3.1.98). Catalysed by UDP-N-acetylmuramate dehydrogenase: AQ610_14770.
* D-Alanine <=> D-Alanyl-D-alanine. ATP + 2 D-Alanine <=> ADP + Orthophosphate + D-Alanyl-D-alanine (R01150, EC 6.3.2.4). Catalysed by D-alanine-D-alanine ligase: AQ610_02650.
* trans,trans-Farnesyl diphosphate => di-trans,poly-cis-Undecaprenyl diphosphate. trans,trans-Farnesyl diphosphate + 8 Isopentenyl diphosphate <=> di-trans,poly-cis-Undecaprenyl diphosphate + 8 Diphosphate (R06447, EC 2.5.1.31). Catalysed by undecaprenyl diphosphate synthase: AQ610_07435.
* di-trans,poly-cis-Undecaprenyl diphosphate => di-trans,poly-cis-Undecaprenyl phosphate. di-trans,poly-cis-Undecaprenyl diphosphate + H2O <=> di-trans,poly-cis-Undecaprenyl phosphate + Orthophosphate (R05627, EC 3.6.1.27). Catalysed by undecaprenyl-diphosphatase: AQ610_04685, AQ610_11660; undecaprenyl-diphosphatase: AQ610_19585.

Other genes on the map:
* AQ610_03035: monofunctional biosynthetic peptidoglycan transglycosylase [K03814; EC 2.4.99.28]
* AQ610_01750: penicillin-binding protein [K05366; EC 2.4.99.28, 3.4.16.4]
* AQ610_07740: penicillin-binding protein [K05366; EC 2.4.99.28, 3.4.16.4]
* AQ610_20840: penicillin-binding protein [K05366; EC 2.4.99.28, 3.4.16.4]
* AQ610_31415: penicillin-binding protein [K05366; EC 2.4.99.28, 3.4.16.4]
* AQ610_26610: penicillin-binding protein 1C [K05367; EC 2.4.99.28]
* AQ610_02635: cell division protein FtsW [K03588; EC 2.4.99.28]
* AQ610_17940: rod shape-determining protein RodA [K05837; EC 2.4.99.28]
* AQ610_17935: penicillin-binding protein 2 [K05515; EC 3.4.16.4]
* AQ610_02610: cell division protein [K03587; EC 3.4.16.4]
* AQ610_24645: cell division protein [K03587; EC 3.4.16.4]
* AQ610_16650: peptidase [K07258; EC 3.4.16.4]
* AQ610_15085: D-alanyl-D-alanine carboxypeptidase [K07259; EC 3.4.16.4, 3.4.21.-]
